Retinol metabolism in Danio rerio
Subsystem of Path2Models BMID000000142036, a genome-scale metabolic model of Danio rerio. It holds 23 reactions and 40 genes.
The model assigns no subsystems; reactions are grouped by the KEGG pathway of their KEGG reaction, so a group may be only a fragment of its pathway. Arrows are two-way because the pipeline did not curate directions.

reaction | equation | compartment | EC | gene rule | PMID
beta-Carotene:oxygen 15,15'-oxidoreductase (bond-cleaving) | 2 retinal <=> dioxygen + all-trans-beta-carotene | intracellular | 1.13.11.63, 1.14.99.36 | bco1l or bco1 | -
Retinal:oxygen oxidoreductase | H2O + dioxygen + retinal <=> H(+) + hydrogen peroxide + retinoate | intracellular | 1.2.3.1, 1.2.3.11 | aox6 or aox5 or aldh1a2 | -
retinal:NAD+ oxidoreductase | H2O + retinal + NAD(+) <=> 2 H(+) + NADH(2-) + retinoate | intracellular | 1.2.1.36 | aldh1a2 or aox6 or aox5 | -
retinol:NAD+ oxidoreductase | H(+) + NADH(2-) + retinal <=> all-trans-retinol + NAD(+) | intracellular | 1.1.1.1, 1.1.1.105 | adh5 or rdh8a or rdh8b or rdh12 or zgc:109982 or zmp:0000001048 or rdh10a or dhrs4 or dhrs3b or sdr16c5a or sdr16c5b or si:dkey-221h15.4 or trak2 | -
11-cis-retinol:NAD+ oxidoreductase | H(+) + NADH(2-) + 11-cis-retinal <=> NAD(+) + 11-cis-retinol | intracellular | 1.1.1.1, 1.1.1.105, 1.1.1.315 | rdh5 | -
11-cis-retinol: NADP+ oxidoreductase | H(+) + 11-cis-retinal + NADPH <=> NADP(+) + 11-cis-retinol | intracellular | 1.1.1.-, 1.1.1.300 | rdh5 | -
all-trans-retinyl ester acylhydrolase, 11-cis-retinol forming | retinyl ester + H2O <=> fatty acid anion + 11-cis-retinol | intracellular | 3.1.1.64 | rpe65c | -
Palmitoyl-CoA:retinol O-acyltransferase | 11-cis-retinol + palmitoyl-CoA <=> CoA + 11-cis-retinyl palmitate | intracellular | 2.3.1.76 | dgat1a | -
phosphatidylcholine:retinol O-acyltransferase | 11-cis-retinyl palmitate + 2-acylglycerophosphocholine <=> Palmitoylphosphatidylcholine + 11-cis-retinol | intracellular | 2.3.1.135 | lrata or LOC553501 | -
R08383 | H(+) + 9-cis-retinal + NADPH <=> 9-cis-retinol + NADP(+) | intracellular | 1.1.1.-, 1.1.1.105, 1.1.1.300, 1.1.1.315 | rdh12 or rdh5 or dhrs4 | -
R08392 | H2O + NADP(+) + all-trans-4-Hydroxyretinoic acid <=> H(+) + dioxygen + retinoate + NADPH | intracellular | 1.14.14.1 | cyp26a1 or cyp26b1 or cyp26c1 or cyp3a65 or cyp1a | -
R08390 | H2O + NADP(+) + all-trans-18-Hydroxyretinoic acid <=> H(+) + dioxygen + retinoate + NADPH | intracellular | 1.14.14.1 | cyp26a1 or cyp26b1 or cyp26c1 or cyp3a65 or cyp1a | -
R08391 | H2O + NADP(+) + all-trans-5,6-Epoxyretinoic acid <=> H(+) + dioxygen + retinoate + NADPH | intracellular | 1.14.14.1 | cyp3a65 | -
retinal:oxygen oxidoreductase | H2O + 9-cis-retinal + dioxygen <=> H(+) + hydrogen peroxide + 9-cis-Retinoic acid | intracellular | 1.2.3.11 | aox6 or aox5 | -
retinal:NAD+ oxidoreductase | H2O + 9-cis-retinal + NAD(+) <=> H(+) + H(+) + NADH(2-) + 9-cis-Retinoic acid | intracellular | 1.2.1.36 | aldh1a2 | -
9-cis-retinol:NAD+ oxidoreductase | H(+) + NADH(2-) + 9-cis-retinal <=> 9-cis-retinol + NAD(+) | intracellular | 1.1.1.-, 1.1.1.1, 1.1.1.105, 1.1.1.315 | rdh12 or rdh5 | -
R02902 | UDP + retinoyl glucuronide <=> retinoate + UDP-alpha-D-glucuronate(3-) | intracellular | 2.4.1.17 | ugt2b3 or ugt2a1 or 100148803 or ugt1ab or ugt2a2 or ugt5g1 or ugt1a1 or ugt2b6 | -
retinol: NADP+ oxidoreductase | H(+) + retinal + NADPH <=> all-trans-retinol + NADP(+) | intracellular | 1.1.1.-, 1.1.1.105, 1.1.1.300 | rdh8a or rdh8b or rdh12 or zgc:109982 or zmp:0000001048 or rdh10a or dhrs4 or dhrs3b or adh5 or trak2 | -
Phosphatidylcholine:retinol-(cellular-retinol-binding-protein) O-acyltransferase | retinyl ester + 2-acylglycerophosphocholine <=> a 1,2-diacyl-sn-glycero-3-phosphocholine + all-trans-retinol | intracellular | 2.3.1.135 | lrata or LOC553501 | -
all-trans-13,14-dihydroretinol:acceptor 13,14-oxidoreductas | AH2 + all-trans-retinol <=> all-trans-13,14-dihydroretinol + an oxidized electron acceptor | intracellular | 1.3.99.23 | retsat.2 or retsatl or retsat.1 | -
Acyl-CoA:retinol O-acyltransferase | all-trans-retinol + acyl-CoA <=> CoA + retinyl ester | intracellular | 2.3.1.76 | dgat1a | -
Palmitoyl-CoA:retinol O-acyltransferase | all-trans-retinol + palmitoyl-CoA <=> CoA + all-trans-retinyl palmitate | intracellular | 2.3.1.76 | dgat1a | -
retinyl-palmitate palmitohydrolase | H2O + all-trans-retinyl palmitate <=> H(+) + palmitate + all-trans-retinol | intracellular | 3.1.1.-, 3.1.1.1, 3.1.1.13, 3.1.1.21, 3.1.1.3, 3.1.1.64 | pnpla4 | -

Genes: adh5, rdh8a, rdh8b, rdh12, zgc:109982, zmp:0000001048, rdh10a, dhrs4, dhrs3b, sdr16c5a, sdr16c5b, si:dkey-221h15.4, trak2, bco1l, bco1, aldh1a2, aox6, aox5, lrata, LOC553501, rdh5, retsat.2, retsatl, retsat.1, rpe65c, dgat1a, cyp26a1, cyp26b1, cyp26c1, cyp3a65, cyp1a, ugt2b3, ugt2a1, 100148803, ugt1ab, ugt2a2, ugt5g1, ugt1a1, ugt2b6, pnpla4